Cardiolipin Biosynthesis CL(15:0/16:0/i-17:0/i-17:0) (SMP0279231)

Organism: Mus musculus
Category: Metabolite Pathway / Metabolic

Summary:
Cardiolipin (CL) is an important component of the inner mitochondrial membrane where it constitutes about 20% of the total lipid composition. It is essential for the optimal function of numerous enzymes that are involved in mitochondrial energy metabolism (Wikipedia). Cardiolipin biosynthesis occurs mainly in the mitochondria, but there also exists an alternative synthesis route for CDP-diacylglycerol that takes place in the endoplasmic reticulum. This second route may supplement this pathway. All membrane-localized enzymes are coloured dark green in the image. First, dihydroxyacetone phosphate (or glycerone phosphate) from glycolysis is used by the cytosolic enzyme glycerol-3-phosphate dehydrogenase [NAD(+)] to synthesize sn-glycerol 3-phosphate. Second, the mitochondrial outer membrane enzyme glycerol-3-phosphate acyltransferase esterifies an acyl-group to the sn-1 position of sn-glycerol 3-phosphate to form 1-acyl-sn-glycerol 3-phosphate (lysophosphatidic acid or LPA). Third, the enzyme 1-acyl-sn-glycerol-3-phosphate acyltransferase converts LPA into phosphatidic acid (PA or 1,2-diacyl-sn-glycerol 3-phosphate) by esterifying an acyl-group to the sn-2 position of the glycerol backbone. PA is then transferred to the inner mitochondrial membrane to continue cardiolipin synthesis. Fourth, magnesium-dependent phosphatidate cytidylyltransferase catalyzes the conversion of PA into CDP-diacylglycerol. Fifth, CDP-diacylglycerol--glycerol-3-phosphate 3-phosphatidyltransferase synthesizes phosphatidylglycerophosphate (PGP). Sixth, phosphatidylglycerophosphatase and protein-tyrosine phosphatase dephosphorylates PGP to form phosphatidylglycerol (PG). Last, cardiolipin synthase catalyzes the synthesis of cardiolipin by transferring a phosphatidyl group from a second CDP-diacylglycerol to PG. It requires a divalent metal cation cofactor.

Reactions among these elements:
1. Dihydroxyacetone phosphate + NADH => Glycerol 3-phosphate + NAD; catalysed by Glycerol-3-phosphate dehydrogenase [NAD(+)], cytoplasmic (Gpd1)
2. CDP-DG(15:0/16:0) + Glycerol 3-phosphate => PGP(15:0/16:0) + Cytidine monophosphate; catalysed by CDP-diacylglycerol--glycerol-3-phosphate 3-phosphatidyltransferase, mitochondrial
3. Pentadecanoyl-CoA + Glycerol 3-phosphate => Coenzyme A + LysoPA(15:0/0:0); catalysed by Glycerol-3-phosphate acyltransferase (Gpam), glycerol-3-phosphate acyltransferase

Proteins:
Glycerol-3-phosphate dehydrogenase [NAD(+)], cytoplasmic (Gpd1, P13707); Glycerol-3-phosphate dehydrogenase [NAD(+)], cytoplasmic (Gpd1, Q5DTS5); 1-Acyl-sn-glycerol-3-phosphate acyltransferase epsilon (Agpat5, Q9D1E8); 1-acyl-sn-glycerol-3-phosphate acyltransferase epsilon (Agpat5, Q8CGN6); Phosphatidate cytidylyltransferase 2 (Cds2, Q99L43); Phosphatidate cytidylyltransferase 2 (Cds2, Q6NSU1); CDP-diacylglycerol--glycerol-3-phosphate 3-phosphatidyltransferase, mitochondrial (Pgs1, Q8BHF7); CDP-diacylglycerol--glycerol-3-phosphate 3-phosphatidyltransferase, mitochondrial (Pgs1, Q8R4R7); Phosphatidylglycerophosphatase and protein-tyrosine phosphatase 1 (Ptpmt1, Q66GT5); Phosphatidylglycerophosphatase and protein-tyrosine phosphatase 1 (Ptpmt1, Q9D622); Glycerol-3-phosphate acyltransferase; Cardiolipin synthase

Genes in the diagram:
Gpam, Crls1

Metabolites:
CDP-DG(15:0/16:0); CDP-DG(i-17:0/i-17:0); Coenzyme A; Cytidine monophosphate; Cytidine triphosphate; Dihydroxyacetone phosphate; Glycerol 3-phosphate; Hydrogen Ion; LysoPA(15:0/0:0); NAD; NADH; PA(15:0/16:0); Pentadecanoyl-CoA; PG(16:0/16:0); PGP(15:0/16:0); Phosphate; Pyrophosphate; Water

References:
PMID 3027100, PMID 3755721, PMID 3015943, PMID 1721057, PMID 16682971, PMID 16141072